One subsystem of 1496.1556.PATRIC.KEGGprot.bhi (csbl/cdifficile_diet_interactions), a genome-scale metabolic model of an organism or community that the file does not name: 12 reactions and 34 genes.
The model file names no subsystems; reactions are grouped by the subsystem or pathway that their identifiers have in BiGG, VMH, KEGG or MetaCyc, so a group may be only a fragment of its pathway.
The model names genes by KEGG entries, such as cdf:CD630_20310. These are probably homologs, not this organism's own genes.

1. N-Succinyl-L-2,6-Diaminoheptanedioate:2-Oxoglutarate Amino-Transferase, EC 2.6.1.17
   N-Succinyl-L-2,6-diaminopimelate + 2-Oxoglutarate <-> N-Succinyl-L-2-amino-6-oxopimelate + L-Glutamate  (cytosol)
   Genes: cdf:CD630_20310

2. 2-Aminoadipic Aminotransferase, EC 2.6.1.39
   L-2-Aminoadipate + 2-Oxoglutarate <-> 2-Oxoadipate + L-Glutamate  (cytosol)
   Genes: dgi:Desgi_0526 or cdf:CD630_36640 or dai:Desaci_2415 or pdc:CDIF630_02666 or mas:Mahau_2250 or cck:Ccar_08480 or aoe:Clos_1183 or cdrk:B9W14_12950 or roc:HF520_02675

3. Succinyl-Coa:2,3,4,5-Tetrahydropyridine-2,6-Dicarboxylate N-Succinyltransferase, EC 2.3.1.117
   H2O + Succinyl-CoA + tetrahydrodipicolinate <-> N-Succinyl-L-2-amino-6-oxopimelate + CoA  (cytosol)
   Genes: cdf:CD630_32270

4. N-Succinyl-LL-2,6-diaminoheptanedioate amidohydrolase, EC 3.5.1.18
   N-Succinyl-L-2,6-diaminopimelate + H2O <-> Succinate + LL-2,6-Diaminopimelate  (cytosol)
   Genes: plx:CW734_04390 or pdc:CDIF630_00257 or tli:Tlie_0019 or pub:SAR11_0462 or cdf:CD630_02910 or puf:UFO1_1051 or cdc:CD196_1852 or jeh:EJN90_09380 or lacy:A4V08_35160

5. N6-Acetyl-LL-2,6-diaminoheptanedioate amidohydrolase, EC 3.5.1.47
   N-acetyl-LL-2,6-diaminopimelate + H2O <-> LL-2,6-Diaminopimelate + Acetate  (cytosol)
   Genes: mpz:Marpi_0578 or cdf:CD630_32210

6. DAPE, EC 5.1.1.7
   LL-2,6-Diaminopimelate <-> meso-2,6-Diaminopimelate  (cytosol)
   Genes: cdf:CD630_25900

7. Udp-N-Acetylmuramoyl-L-Alanyl-D-Glutamate:(L)-Meso-2,6-Diaminoheptanedioate Gamma-Ligase (Adp-Forming), EC 6.3.2.13
   meso-2,6-Diaminopimelate + UDP-N-acetylmuramoyl-L-alanyl-D-glutamate + ATP -> UDP-N-acetylmuramoyl-L-alanyl-D-gamma-glutamyl-meso-2-6-diaminopimelate + ADP + Phosphate + H+  (cytosol)
   Genes: cdf:CD630_26640

8. UDP-N-acetylmuramoyl-L-alanyl-D-glutamyl-meso-2,6-diaminopimeloyl-D-alanyl-D-alanine synthetase, EC 6.3.2.10, 6.3.2.15
   Ala-Ala + UDP-N-acetylmuramoyl-L-alanyl-D-gamma-glutamyl-meso-2-6-diaminopimelate + ATP <-> UDP-N-acetylmuramoyl-L-alanyl-D-glutamyl-6-carboxy-L-lysyl-D-alanyl- D-alanine + ADP + Phosphate + H+  (cytosol)
   Genes: dsf:UWK_01734 or thu:AC731_011185 or halk:CUU95_12670 or cdf:CD630_26550

9. DAP-decarboxylase, EC 4.1.1.20
   H+ + meso-2,6-Diaminopimelate -> CO2 + L-Lysine  (cytosol)
   Genes: cdf:CD630_18080 or cdc:CD196_1917 or caer:CSV91_01285

10. Homocitrate Synthase, EC 2.3.3.14, 4.1.3.21
   H2O + Acetyl-CoA + 2-Oxoglutarate -> Homocitrate + CoA + H+  (cytosol)
   Genes: cdf:CD630_08320

11. (S)-2,3,4,5-tetrahydropyridine-2,6-dicarboxylate:NAD(P)+ oxidoreductase, EC 1.3.1.26
   tetrahydrodipicolinate + NAD <-> Dihydrodipicolinate + NADH + H+  (cytosol)
   Genes: cdf:CD630_32260 or cdf:CD630_32290

12. (S)-2,3,4,5-tetrahydropyridine-2,6-dicarboxylate:NAD(P)+ oxidoreductase, EC 1.3.1.26
   NADP + tetrahydrodipicolinate <-> NADPH + H+ + Dihydrodipicolinate  (cytosol)
   Genes: cdf:CD630_32260 or cdf:CD630_32290

Genes: dsf:UWK_01734, thu:AC731_011185, halk:CUU95_12670, cdf:CD630_26550, cdf:CD630_20310, plx:CW734_04390, pdc:CDIF630_00257, tli:Tlie_0019, pub:SAR11_0462, cdf:CD630_02910, puf:UFO1_1051, cdc:CD196_1852, jeh:EJN90_09380, lacy:A4V08_35160, dgi:Desgi_0526, cdf:CD630_36640, dai:Desaci_2415, pdc:CDIF630_02666, mas:Mahau_2250, cck:Ccar_08480, aoe:Clos_1183, cdrk:B9W14_12950, roc:HF520_02675, mpz:Marpi_0578, cdf:CD630_32210, cdf:CD630_08320, cdf:CD630_26640, cdf:CD630_25900, cdf:CD630_32260, cdf:CD630_32290, cdf:CD630_18080, cdc:CD196_1917, caer:CSV91_01285, cdf:CD630_32270

Subsystem: Lysine biosynthesis